1122984.13 (emmamglass/PATHGENN): Steroid biosynthesis
Organism: Prevotella intermedia ATCC 25611 = DSM 20706
4 reactions and 1 gene.
The model file names no subsystems; reactions are grouped by the subsystem or pathway that their identifiers have in BiGG, VMH, KEGG or MetaCyc, so a group may be only a fragment of its pathway.
The model names genes by KEGG entries, such as hhy:Halhy_6584. These are probably homologs, not this organism's own genes.

- Episterol + NADP ⇌ 5-Dehydroepisterol + NADPH + H+ in the cytosol. 5alpha-cholest-7-en-3beta-ol, NAD(P)H:oxygen 5-oxidoreductase (EC 1.14.21.6), encoded by hhy:Halhy_6584.
- Episterol ⇌ 2 H+ + 5-Dehydroepisterol in the cytosol. R07491 (EC 1.14.21.6, 1.3.3.-), encoded by hhy:Halhy_6584.
- delta7-Avenasterol ⇌ 5-Dehydroavenasterol + 2 H+ in the cytosol. rxn07317 (EC 1.14.21.6), encoded by hhy:Halhy_6584.
- Lathosterol + NADPH + O2 + H+ → Provitamin D3 + 2 H2O + NADP in the cytosol. Delta7-Sterol-C5(6)-Desaturase (EC 1.14.21.6), encoded by hhy:Halhy_6584.